Citric Acid Cycle in Bifidobacterium angulatum DSM 20098 = JCM 7096
Subsystem of Bifidobacterium angulatum DSM 20098 (cgj-tang/MAMBO_MCMC_run), a genome-scale metabolic model of Bifidobacterium angulatum DSM 20098 = JCM 7096. It holds 12 reactions and 10 genes.
The model file names no subsystems; reactions are grouped by the subsystem or pathway that their identifiers have in BiGG, VMH, KEGG or MetaCyc, so a group may be only a fragment of its pathway.

reaction | equation | compartment | EC | gene rule | PMID
aconitase | Citrate ⇌ Isocitrate | cytosol | 4.2.1.3 | 518635.5.peg.740 [g28] | -
aconitase (half-reaction B, Isocitrate hydro-lyase) | cis-Aconitate + H2O ⇌ Isocitrate | cytosol | 4.2.1.3 | 0000000.0.peg.740 [g29] | -
isocitrate dehydrogenase (NADP) | Isocitrate + NADP+ → 2-Oxoglutarate + CO2 + NADPH | cytosol | 1.1.1.42 | 518635.5.peg.1000 [g257] | -
aconitase (half-reaction A, Citrate hydro-lyase) | Citrate ⇌ cis-Aconitate + H2O | cytosol | 4.2.1.3 | 0000000.0.peg.740 [g29] | -
Oxaloacetate synthase, reversible | Citrate + CoA + H+ ⇌ Acetyl-CoA + H2O + Oxaloacetate | cytosol | 2.3.3.1, 2.3.3.3, 4.1.3.7 | 518635.5.peg.510 [g325] | -
malate dehydrogenase | (S)-malate(2-) + NAD+ ⇌ H+ + NADH + Oxaloacetate | cytosol | 1.1.1.37 | - | -
fumarate reductase | Fumarate + Menaquinol 8 → Menaquinone 8 + Succinate | cytosol | 1.3.99.1 | 0000000.0.peg.1114 [g199] and 0000000.0.peg.1115 [g200] | -
succinate dehydrogenase (irreversible) (menaquinone8) | Menaquinone 8 + Succinate → Fumarate + Menaquinol 8 | cytosol | - | 518635.5.peg.1114 [g402] and 518635.5.peg.1115 [g403] | -
fumarate reductase | 2-Demethylmenaquinol 8 + Fumarate → 2-Demethylmenaquinone 8 + Succinate | cytosol | 1.3.99.1 | 0000000.0.peg.1114 [g199] and 0000000.0.peg.1115 [g200] | -
succinate dehydrogenase | FAD + Succinate ⇌ FADH2 + Fumarate | cytosol | 1.3.5.2 | 0000000.0.peg.1114 [g199] and 0000000.0.peg.1115 [g200] | -
fumarase | Fumarate + H2O ⇌ (S)-malate(2-) | cytosol | 4.2.1.2 | - | -
succinyl-CoA synthetase (ADP-forming) | ATP + CoA + Succinate ⇌ ADP + phosphate + Succinyl-CoA | cytosol | 6.2.1.5 | 518635.5.peg.961 [g404] and 518635.5.peg.962 [g405] | -

Genes: 518635.5.peg.740, 0000000.0.peg.740, 0000000.0.peg.1114, 0000000.0.peg.1115, 518635.5.peg.1000, 518635.5.peg.510, 518635.5.peg.1114, 518635.5.peg.1115, 518635.5.peg.961, 518635.5.peg.962